One subsystem of bin_36_metaspades (gzampieri/coco_paper), a genome-scale metabolic model of an organism or community that the file does not name: 5 reactions and 4 genes.
The model file names no subsystems; reactions are grouped by the subsystem or pathway that their identifiers have in BiGG, VMH, KEGG or MetaCyc, so a group may be only a fragment of its pathway.

reaction | equation | compartment | EC | gene rule | PMID
L-alanine dehydrogenase | L-Alanine + H2O + NAD+ => H+ + NADH + Ammonium + Pyruvate | cytosol | 1.4.1.1 | bin_36_metaspades__2_125 | -
Phenylacetate-CoA ligase (hydroxyphenylacetate) | ATP + CoA + 4-Hydroxyphenylacetate => AMP + Diphosphate + 4 Hydroxyphenylacetyl CoA C29H42N7O18P3S | cytosol | 6.2.1.- | bin_36_metaspades__6_14 | -
Phenylacetate-CoA ligase (indoleacetate) | ATP + CoA + Indole 3 acetate => AMP + Diphosphate + S-2-(indol-3-yl)acetyl-CoA | cytosol | - | bin_36_metaspades__6_14 | -
Pyridoxal-5-phosphate synthase | Glyceraldehyde 3-phosphate + L-Glutamine + Alpha-D-Ribose 5-phosphate => L-Glutamate + H+ + 3 H2O + Phosphate + Pyridoxal 5'-phosphate | cytosol | - | bin_36_metaspades__2_302 | -
Ornithine transacetylase | N2-Acetyl-L-ornithine + L-Glutamate <=> N-Acetyl-L-glutamate + Ornithine | cytosol | 2.3.1.35 | bin_36_metaspades__1_377 | -

Genes: bin_36_metaspades__2_125, bin_36_metaspades__1_377, bin_36_metaspades__6_14, bin_36_metaspades__2_302

Subsystem: Amino Acid Metabolism